One subsystem of EMBL GEMs Pantoea agglomerans C410P1, a genome-scale metabolic model of Pantoea agglomerans C410P1: 281 reactions and 230 genes (part 2 of 2).
The model file names no subsystems; reactions are grouped by the subsystem or pathway that their identifiers have in BiGG, VMH, KEGG or MetaCyc, so a group may be only a fragment of its pathway.

- L-Homoserine [cytosol] + H+ [periplasm] => H+ [cytosol] + L-Homoserine [periplasm]. L-homoserineserine efflux via proton symport, encoded by rhtA or rhtB.
- 3-(3-hydroxy-phenyl)propionate [periplasm] + H+ [periplasm] <=> 3-(3-hydroxy-phenyl)propionate [cytosol] + H+ [cytosol]. 3-(3-hydroxyphenyl)propionate transport via proton symport, reversible (periplasm), no gene assigned.
- H+ [periplasm] + Isocitrate [periplasm] <=> H+ [cytosol] + Isocitrate [cytosol]. ICITt kt, encoded by WP_031593743.1 or WP_069026307.1.
- H+ [periplasm] + L-Idonate [periplasm] <=> H+ [cytosol] + L-Idonate [cytosol]. L-idonate transport via proton symport, reversible (periplasm) (EC 3.6.3), no gene assigned.
- ATP [cytosol] + H2O [cytosol] + L-Isoleucine [periplasm] => ADP [cytosol] + H+ [cytosol] + L-Isoleucine [cytosol] + Phosphate [cytosol]. L-isoleucine transport via ABC system (periplasm), encoded by (I6L77_RS04755 and WP_031592703.1 and WP_031592705.1 and WP_069025438.1) or (livH and WP_010253302.1 and I6L77_RS03965 and WP_022624013.1 and WP_031592701.1).
- H+ [periplasm] + L-Isoleucine [periplasm] <=> H+ [cytosol] + L-Isoleucine [cytosol]. L-isoleucine reversible transport via proton symport (periplasm), encoded by WP_069025885.1.
- H+ [cytosol] + Indole [cytosol] => H+ [periplasm] + Indole [periplasm]. Indole transport via proton symport, irreversible (periplasm), encoded by I6L77_RS16555 or (WP_031592166.1 and WP_069025188.1) or (WP_031592166.1 and WP_039390667.1 and WP_069025188.1) or (WP_039390667.1 and WP_069025188.1 and WP_069027137.1).
- ATP [cytosol] + H2O [cytosol] + Isethionic acid [periplasm] => ADP [cytosol] + H+ [cytosol] + Isethionic acid [cytosol] + Phosphate [cytosol]. Isethionate transport via ABC system (periplasm), encoded by (tauC and tauA and WP_039388921.1) or (tauC and WP_039388921.1 and WP_069026824.1) or (ssuC and WP_069026025.1 and WP_069026026.1) or (ssuC and WP_069026025.1 and WP_069027113.1).
- ATP [cytosol] + H2O [cytosol] + KDO(2)-lipid IV(A) [cytosol] => ADP [cytosol] + H+ [cytosol] + Phosphate [cytosol] + KDO(2)-lipid IV(A) [periplasm]. KDO(2)-lipid IV A transport via ABC system (periplasm), encoded by msbA or WP_069027179.1.
- L-alanine-D-glutamate [periplasm] + H+ [periplasm] => L-alanine-D-glutamate [cytosol] + H+ [cytosol]. L-alanyl-D-glutamate transport in via proton symport (periplasm), no gene assigned.
- ATP [cytosol] + H2O [cytosol] + L-Leucine [periplasm] => ADP [cytosol] + H+ [cytosol] + L-Leucine [cytosol] + Phosphate [cytosol]. L-leucine transport via ABC system (periplasm), encoded by (livH and WP_010253302.1 and I6L77_RS03965 and WP_022624013.1) or (I6L77_RS04755 and WP_031592703.1 and WP_031592705.1 and WP_069025438.1) or (livH and WP_010253302.1 and I6L77_RS03965 and WP_022624013.1 and WP_031592701.1).
- H+ [periplasm] + L-Leucine [periplasm] <=> H+ [cytosol] + L-Leucine [cytosol]. L-leucine reversible transport via proton symport (periplasm), encoded by WP_069025885.1.
- H+ [periplasm] + Lipoate [periplasm] => H+ [cytosol] + Lipoate [cytosol]. Lipoate transport via proton symport (periplasm), no gene assigned.
- H+ [periplasm] + L-Lactate [periplasm] <=> H+ [cytosol] + L-Lactate [cytosol]. L-lactate reversible transport via proton symport (periplasm), encoded by WP_069025208.1 or WP_069025868.1.
- H+ [periplasm] + L-Lyxose [periplasm] => H+ [cytosol] + L-Lyxose [cytosol]. L-Lyxose transport via proton symport (periplasm), encoded by WP_033787799.1.
- 2 H+ [periplasm] + D-Malate [periplasm] => 2 H+ [cytosol] + D-Malate [cytosol]. D-Malate transport via proton symport (2 H) (periplasm), encoded by I6L77_RS02105.
- 2 H+ [periplasm] + L-Malate [periplasm] => 2 H+ [cytosol] + L-Malate [cytosol]. Malate transport via proton symport (2 H) (periplasm), encoded by I6L77_RS02105.
- 3 H+ [periplasm] + L-Malate [periplasm] => 3 H+ [cytosol] + L-Malate [cytosol]. Malate transport via proton symport (3 H) (periplasm), encoded by WP_031591989.1.
- ATP [cytosol] + H2O [cytosol] + Maltose [periplasm] => ADP [cytosol] + H+ [cytosol] + Maltose [cytosol] + Phosphate [cytosol]. Maltose transport via ABC system (periplasm) (EC 3.6.3.19), encoded by malG and WP_031594250.1 and WP_069026675.1 and WP_080707945.1.
- ATP [cytosol] + H2O [cytosol] + Maltohexaose [periplasm] => ADP [cytosol] + H+ [cytosol] + Maltohexaose [cytosol] + Phosphate [cytosol]. Maltohexaose transport via ABC system (periplasm), encoded by malG and WP_031594250.1 and WP_069026675.1 and WP_080707945.1.
- ATP [cytosol] + H2O [cytosol] + Maltopentaose [periplasm] => ADP [cytosol] + H+ [cytosol] + Maltopentaose [cytosol] + Phosphate [cytosol]. Maltopentaose transport via ABC system (periplasm), encoded by malG and WP_031594250.1 and WP_069026675.1 and WP_080707945.1.
- ATP [cytosol] + H2O [cytosol] + Maltotriose [periplasm] => ADP [cytosol] + H+ [cytosol] + Maltotriose [cytosol] + Phosphate [cytosol]. Maltotriose transport via ABC system (periplasm) (EC 3.6.3), encoded by malG and WP_031594250.1 and WP_069026675.1 and WP_080707945.1.
- ATP [cytosol] + H2O [cytosol] + Maltotetraose [periplasm] => ADP [cytosol] + H+ [cytosol] + Maltotetraose [cytosol] + Phosphate [cytosol]. Maltotetraose transport via ABC system (periplasm) (EC 3.6.3), encoded by malG and WP_031594250.1 and WP_069026675.1 and WP_080707945.1.
- 2 Phosphate [cytosol] + D-Mannose 6-phosphate [periplasm] => D-Mannose 6-phosphate [cytosol] + 2 Phosphate [periplasm]. Mannose-6-phosphate transport via phosphate antiport (periplasm), encoded by WP_031593256.1.
- Phosphoenolpyruvate [cytosol] + 2(alpha-D-Mannosyl)-D-glycerate [periplasm] => 2(alpha-D-Mannosyl-6-phosphate)-D-glycerate [cytosol] + Pyruvate [cytosol]. 2-O-alpha-mannosyl-D-glycerate transport via PEP:Pyr PTS (periplasm), encoded by WP_003848857.1 and ptsH and WP_050498581.1.
- Phosphoenolpyruvate [cytosol] + D-Mannose [periplasm] => D-Mannose 6-phosphate [cytosol] + Pyruvate [cytosol]. D-mannose transport via PEP:Pyr PTS (periplasm), encoded by (ptsH and WP_010670765.1 and WP_031591381.1 and WP_039391002.1) or (WP_003848857.1 and ptsH and WP_010670765.1 and WP_031591381.1 and WP_039391002.1).
- Methanol [periplasm] <=> Methanol [cytosol]. Methanol reversible transport via diffusion (periplasm), spontaneous (no gene).
- ATP [cytosol] + H2O [cytosol] + L-Methionine [periplasm] => ADP [cytosol] + H+ [cytosol] + L-Methionine [cytosol] + Phosphate [cytosol]. L-methionine transport via ABC system (periplasm), encoded by (WP_031375299.1 and WP_069025850.1) or (I6L77_RS17445 and WP_031375299.1 and WP_069025850.1) or (I6L77_RS04755 and WP_031592703.1 and WP_031592705.1 and WP_069025438.1).
- ATP [cytosol] + H2O [cytosol] + L-Methionine Sulfoxide [periplasm] => ADP [cytosol] + H+ [cytosol] + L-Methionine Sulfoxide [cytosol] + Phosphate [cytosol]. L-methionine S-oxide transport via ABC system (periplasm), no gene assigned.
- ATP [cytosol] + H2O [cytosol] + L-methionine-R-sulfoxide [periplasm] => ADP [cytosol] + H+ [cytosol] + L-methionine-R-sulfoxide [cytosol] + Phosphate [cytosol]. L-methionine R-oxide transport via ABC system (periplasm), no gene assigned.
- H+ [periplasm] + S-Methyl-L-methionine [periplasm] => H+ [cytosol] + S-Methyl-L-methionine [cytosol]. S-methylmethionine permease (periplasm), encoded by WP_031594055.1.
- Phosphoenolpyruvate [cytosol] + D-Mannitol [periplasm] => D-Mannitol 1-phosphate [cytosol] + Pyruvate [cytosol]. Mannitol transport via PEP:Pyr PTS (periplasm), encoded by (ptsH and WP_010671638.1) or (WP_003848857.1 and ptsH and WP_010671638.1).
- H+ [periplasm] + Mn2+ [periplasm] => H+ [cytosol] + Mn2+ [cytosol]. Manganese (Mn+2) transport in via proton symport (periplasm), encoded by WP_031590537.1.
- ATP [cytosol] + H2O [cytosol] + Methanesulfonate [periplasm] => ADP [cytosol] + H+ [cytosol] + Methanesulfonate [cytosol] + Phosphate [cytosol]. Methanesulfonate transport via ABC system (periplasm), encoded by (ssuC and WP_069026025.1 and WP_069026026.1) or (ssuC and WP_069026025.1 and WP_069027113.1).
- H+ [periplasm] + Nicotinate [periplasm] => H+ [cytosol] + Nicotinate [cytosol]. Nicotinic acid transport via proton symport  periplasm, no gene assigned.
- NMN [periplasm] => NMN [cytosol]. NMN permease (periplasm), encoded by WP_010260155.1.
- ATP [cytosol] + H2O [cytosol] + Nitrate [periplasm] => ADP [cytosol] + H+ [cytosol] + Nitrate [cytosol] + Phosphate [cytosol]. Nitrate transport via ABC system (periplasm) (EC 3.6.3.26), encoded by WP_010245808.1 and WP_069026137.1.
- 2 H+ [periplasm] + Oxaloacetate [periplasm] => 2 H+ [cytosol] + Oxaloacetate [cytosol]. Oxaloacetate transport via proton symport 2 H  periplasm, encoded by rhtA or I6L77_RS02105.
- 2 H+ [periplasm] + Orotate [periplasm] => 2 H+ [cytosol] + Orotate [cytosol]. Orotate transport via proton symport (2 H) (periplasm), encoded by I6L77_RS02105.
- ATP [cytosol] + H2O [cytosol] + 1,2-didodecanoyl-sn-glycerol 3-phosphate [cytosol] => ADP [cytosol] + H+ [cytosol] + Phosphate [cytosol] + 1,2-didodecanoyl-sn-glycerol 3-phosphate [periplasm]. Phosphatidate transport via ABC system (n-C12:0, periplasm), encoded by msbA or WP_069027179.1.
- ATP [cytosol] + H2O [cytosol] + 1,2-ditetradecanoyl-sn-glycerol 3-phosphate [cytosol] => ADP [cytosol] + H+ [cytosol] + Phosphate [cytosol] + 1,2-ditetradecanoyl-sn-glycerol 3-phosphate [periplasm]. Phosphatidate transport via ABC system (n-C14:0, periplasm), encoded by msbA or WP_069027179.1.
- ATP [cytosol] + H2O [cytosol] + 1,2-ditetradec-7-enoyl-sn-glycerol 3-phosphate [cytosol] => ADP [cytosol] + H+ [cytosol] + Phosphate [cytosol] + 1,2-ditetradec-7-enoyl-sn-glycerol 3-phosphate [periplasm]. Phosphatidate transport via ABC system (n-C14:1, periplasm), encoded by msbA or WP_069027179.1.
- ATP [cytosol] + H2O [cytosol] + 1,2-dihexadecanoyl-sn-glycerol 3-phosphate [cytosol] => ADP [cytosol] + H+ [cytosol] + Phosphate [cytosol] + 1,2-dihexadecanoyl-sn-glycerol 3-phosphate [periplasm]. Phosphatidate transport via ABC system (n-C16:0, periplasm), encoded by msbA or WP_069027179.1.
- ATP [cytosol] + H2O [cytosol] + 1,2-dihexadec-9-enoyl-sn-glycerol 3-phosphate [cytosol] => ADP [cytosol] + H+ [cytosol] + Phosphate [cytosol] + 1,2-dihexadec-9-enoyl-sn-glycerol 3-phosphate [periplasm]. Phosphatidate transport via ABC system (n-C16:1, periplasm), encoded by msbA or WP_069027179.1.
- ATP [cytosol] + H2O [cytosol] + 1,2-dioctadecanoyl-sn-glycerol 3-phosphate [cytosol] => ADP [cytosol] + H+ [cytosol] + Phosphate [cytosol] + 1,2-dioctadecanoyl-sn-glycerol 3-phosphate [periplasm]. Phosphatidate transport via ABC system (n-C18:0, periplasm), encoded by msbA or WP_069027179.1.
- ATP [cytosol] + H2O [cytosol] + 1,2-dioctadec-11-enoyl-sn-glycerol 3-phosphate [cytosol] => ADP [cytosol] + H+ [cytosol] + Phosphate [cytosol] + 1,2-dioctadec-11-enoyl-sn-glycerol 3-phosphate [periplasm]. Phosphatidate transport via ABC system (n-C18:1, periplasm), encoded by msbA or WP_069027179.1.
- Sodium [periplasm] + Phenylacetic acid [periplasm] <=> Sodium [cytosol] + Phenylacetic acid [cytosol]. Phenylacetic acid transport via sodium symport MSF, no gene assigned.
- ATP [cytosol] + H2O [cytosol] + Phosphatidylethanolamine (didodecanoyl, n-C12:0) [cytosol] => ADP [cytosol] + H+ [cytosol] + Phosphate [cytosol] + Phosphatidylethanolamine (didodecanoyl, n-C12:0) [periplasm]. Phosphatidylethanolamine transport via ABC system (n-C12:0, periplasm), encoded by msbA or WP_069025778.1 or WP_069027179.1.
- ATP [cytosol] + H2O [cytosol] + Phosphatidylethanolamine (ditetradecanoyl, n-C14:0) [cytosol] => ADP [cytosol] + H+ [cytosol] + Phosphate [cytosol] + Phosphatidylethanolamine (ditetradecanoyl, n-C14:0) [periplasm]. Phosphatidylethanolamine transport via ABC system (n-C14:0, periplasm), encoded by msbA or WP_069027179.1.
- ATP [cytosol] + H2O [cytosol] + Phosphatidylethanolamine (ditetradec-7-enoyl, n-C14:1) [cytosol] => ADP [cytosol] + H+ [cytosol] + Phosphate [cytosol] + Phosphatidylethanolamine (ditetradec-7-enoyl, n-C14:1) [periplasm]. Phosphatidylethanolamine transport via ABC system (n-C14:1, periplasm), encoded by msbA or WP_069027179.1.
- ATP [cytosol] + H2O [cytosol] + Phosphatidylethanolamine (dihexadecanoyl, n-C16:0) [cytosol] => ADP [cytosol] + H+ [cytosol] + Phosphate [cytosol] + Phosphatidylethanolamine (dihexadecanoyl, n-C16:0) [periplasm]. Phosphatidylethanolamine transport via ABC system (n-C16:0, periplasm), encoded by msbA or WP_069025778.1 or WP_069027179.1.
- ATP [cytosol] + H2O [cytosol] + Phosphatidylethanolamine (dihexadec-9enoyl, n-C16:1) [cytosol] => ADP [cytosol] + H+ [cytosol] + Phosphate [cytosol] + Phosphatidylethanolamine (dihexadec-9enoyl, n-C16:1) [periplasm]. Phosphatidylethanolamine transport via ABC system (n-C16:1, periplasm), encoded by msbA or WP_069025778.1 or WP_069027179.1.
- ATP [cytosol] + H2O [cytosol] + Phosphatidylethanolamine (dioctadecanoyl, n-C18:0) [cytosol] => ADP [cytosol] + H+ [cytosol] + Phosphate [cytosol] + Phosphatidylethanolamine (dioctadecanoyl, n-C18:0) [periplasm]. Phosphatidylethanolamine transport via ABC system (n-C18:0, periplasm), encoded by msbA or WP_069025778.1 or WP_069027179.1.
- ATP [cytosol] + H2O [cytosol] + Phosphatidylethanolamine (dioctadec-11-enoyl, n-C18:1) [cytosol] => ADP [cytosol] + H+ [cytosol] + Phosphate [cytosol] + Phosphatidylethanolamine (dioctadec-11-enoyl, n-C18:1) [periplasm]. Phosphatidylethanolamine transport via ABC system (n-C18:1, periplasm), encoded by msbA or WP_069025778.1 or WP_069027179.1.
- ATP [cytosol] + H2O [cytosol] + Phosphatidylglycerol (didodecanoyl, n-C12:0) [cytosol] => ADP [cytosol] + H+ [cytosol] + Phosphate [cytosol] + Phosphatidylglycerol (didodecanoyl, n-C12:0) [periplasm]. Phosphatidylglycerol transport via ABC system (n-C12:0, periplasm), encoded by msbA or WP_069027179.1.
- ATP [cytosol] + H2O [cytosol] + Phosphatidylglycerol (ditetradecanoyl, n-C14:0) [cytosol] => ADP [cytosol] + H+ [cytosol] + Phosphate [cytosol] + Phosphatidylglycerol (ditetradecanoyl, n-C14:0) [periplasm]. Phosphatidylglycerol transport via ABC system (n-C14:0, periplasm), encoded by msbA or WP_069027179.1.
- ATP [cytosol] + H2O [cytosol] + Phosphatidylglycerol (ditetradec-7-enoyl, n-C14:1) [cytosol] => ADP [cytosol] + H+ [cytosol] + Phosphate [cytosol] + Phosphatidylglycerol (ditetradec-7-enoyl, n-C14:1) [periplasm]. Phosphatidylglycerol transport via ABC system (n-C14:1, periplasm), encoded by msbA or WP_069027179.1.
- ATP [cytosol] + H2O [cytosol] + Phosphatidylglycerol (dihexadecanoyl, n-C16:0) [cytosol] => ADP [cytosol] + H+ [cytosol] + Phosphate [cytosol] + Phosphatidylglycerol (dihexadecanoyl, n-C16:0) [periplasm]. Phosphatidylglycerol transport via ABC system (n-C16:0, periplasm), encoded by msbA or WP_069027179.1.
- ATP [cytosol] + H2O [cytosol] + Phosphatidylglycerol (dihexadec-9-enoyl, n-C16:1) [cytosol] => ADP [cytosol] + H+ [cytosol] + Phosphate [cytosol] + Phosphatidylglycerol (dihexadec-9-enoyl, n-C16:1) [periplasm]. Phosphatidylglycerol transport via ABC system (n-C16:1, periplasm), encoded by msbA or WP_069027179.1.
- ATP [cytosol] + H2O [cytosol] + Phosphatidylglycerol (dioctadecanoyl, n-C18:0) [cytosol] => ADP [cytosol] + H+ [cytosol] + Phosphate [cytosol] + Phosphatidylglycerol (dioctadecanoyl, n-C18:0) [periplasm]. Phosphatidylglycerol transport via ABC system (n-C18:0, periplasm), encoded by msbA or WP_069027179.1.
- ATP [cytosol] + H2O [cytosol] + Phosphatidylglycerol (dioctadec-11-enoyl, n-C18:1) [cytosol] => ADP [cytosol] + H+ [cytosol] + Phosphate [cytosol] + Phosphatidylglycerol (dioctadec-11-enoyl, n-C18:1) [periplasm]. Phosphatidylglycerol transport via ABC system (n-C18:1, periplasm), encoded by msbA or WP_069027179.1.
- ATP [cytosol] + H2O [cytosol] + Phosphatidylglycerophosphate (didodecanoyl, n-C12:0) [cytosol] => ADP [cytosol] + H+ [cytosol] + Phosphate [cytosol] + Phosphatidylglycerophosphate (didodecanoyl, n-C12:0) [periplasm]. Phosphatidylglycerophosphate transport via ABC system (n-C12:0, periplasm), encoded by msbA or WP_069025778.1 or WP_069027179.1.
- ATP [cytosol] + H2O [cytosol] + Phosphatidylglycerophosphate (ditetradecanoyl, n-C14:0) [cytosol] => ADP [cytosol] + H+ [cytosol] + Phosphate [cytosol] + Phosphatidylglycerophosphate (ditetradecanoyl, n-C14:0) [periplasm]. Phosphatidylglycerophosphate transport via ABC system (n-C14:0, periplasm), encoded by msbA or WP_069027179.1.
- ATP [cytosol] + H2O [cytosol] + Phosphatidylglycerophosphate (ditetradec-7-enoyl, n-C14:1) [cytosol] => ADP [cytosol] + H+ [cytosol] + Phosphate [cytosol] + Phosphatidylglycerophosphate (ditetradec-7-enoyl, n-C14:1) [periplasm]. Phosphatidylglycerophosphate transport via ABC system (n-C14:1, periplasm), encoded by msbA or WP_069027179.1.
- ATP [cytosol] + H2O [cytosol] + Phosphatidylglycerophosphate (dihexadecanoyl, n-C16:0) [cytosol] => ADP [cytosol] + H+ [cytosol] + Phosphate [cytosol] + Phosphatidylglycerophosphate (dihexadecanoyl, n-C16:0) [periplasm]. Phosphatidylglycerophosphate transport via ABC system (n-C16:0, periplasm), encoded by msbA or WP_069025778.1 or WP_069027179.1.
- ATP [cytosol] + H2O [cytosol] + Phosphatidylglycerophosphate (dihexadec-9-enoyl, n-C16:1) [cytosol] => ADP [cytosol] + H+ [cytosol] + Phosphate [cytosol] + Phosphatidylglycerophosphate (dihexadec-9-enoyl, n-C16:1) [periplasm]. Phosphatidylglycerophosphate transport via ABC system (n-C16:1, periplasm), encoded by msbA or WP_069025778.1 or WP_069027179.1.
- ATP [cytosol] + H2O [cytosol] + Phosphatidylglycerophosphate (dioctadecanoyl, n-C18:0) [cytosol] => ADP [cytosol] + H+ [cytosol] + Phosphate [cytosol] + Phosphatidylglycerophosphate (dioctadecanoyl, n-C18:0) [periplasm]. Phosphatidylglycerophosphate transport via ABC system (n-C18:0, periplasm), encoded by msbA or WP_069025778.1 or WP_069027179.1.
- ATP [cytosol] + H2O [cytosol] + Phosphatidylglycerophosphate (dioctadec-11-enoyl, n-C18:1) [cytosol] => ADP [cytosol] + H+ [cytosol] + Phosphate [cytosol] + Phosphatidylglycerophosphate (dioctadec-11-enoyl, n-C18:1) [periplasm]. Phosphatidylglycerophosphate transport via ABC system (n-C18:1, periplasm), encoded by msbA or WP_069025778.1 or WP_069027179.1.
- H+ [periplasm] + L-Phenylalanine [periplasm] <=> H+ [cytosol] + L-Phenylalanine [cytosol]. L-phenylalanine reversible transport via proton symport (periplasm), encoded by aroP or WP_069025964.1.
- 3 Sodium [periplasm] + Phosphate [periplasm] => 3 Sodium [cytosol] + Phosphate [cytosol]. Phosphate transport in via three Na+ symporter (periplasm), encoded by WP_031593875.1.
- Sodium [periplasm] + (R)-Pantothenate [periplasm] => Sodium [cytosol] + (R)-Pantothenate [cytosol]. Pantothenate sodium symporter (periplasm), encoded by WP_031592710.1.
- Propanal [cytosol] <=> Propanal [periplasm]. Propanal transport via channel (periplasm), no gene assigned.
- Sodium [periplasm] + Propionate (n-C3:0) [periplasm] => Sodium [cytosol] + Propionate (n-C3:0) [cytosol]. Na+/Propionate symporter (periplasm), encoded by WP_010670826.1.
- H+ [periplasm] + Phenylpropanoate [periplasm] <=> H+ [cytosol] + Phenylpropanoate [cytosol]. 3-phenylpropionate transport via proton symport, reversible (periplasm), encoded by WP_031592498.1.
- ATP [cytosol] + H2O [cytosol] + L-Proline [periplasm] => ADP [cytosol] + H+ [cytosol] + Phosphate [cytosol] + L-Proline [cytosol]. L-proline transport via ABC system (periplasm), encoded by (osmW and WP_031592380.1 and WP_039388672.1) or (WP_031592380.1 and WP_039388672.1 and WP_069026298.1) or (WP_031594472.1 and WP_069025307.1 and WP_069025308.1) or (I6L77_RS04755 and WP_031592703.1 and WP_031592705.1 and WP_069025438.1).
- H+ [periplasm] + L-Proline [periplasm] <=> H+ [cytosol] + L-Proline [cytosol]. L-proline reversible transport via proton symport (periplasm), encoded by proY or WP_031594158.1 or WP_069025811.1.
- ATP [cytosol] + H2O [cytosol] + L-Prolinylglycine [periplasm] => ADP [cytosol] + H+ [cytosol] + Phosphate [cytosol] + L-Prolinylglycine [cytosol]. L-Prolinylglycine (Pro-Gly) transport via ABC system (periplasm), encoded by (sapB and dppD and WP_010671643.1 and WP_010671644.1 and WP_039390428.1) or (dppD and WP_010671643.1 and WP_010671644.1 and WP_031594058.1 and WP_039390428.1).
- Sodium [periplasm] + L-Proline [periplasm] => Sodium [cytosol] + L-Proline [cytosol]. Na+/Proline-L symporter (periplasm), encoded by WP_010670826.1.
- H+ [periplasm] + Psicoselysine [periplasm] => H+ [cytosol] + Psicoselysine [cytosol]. Psicoselysine transport via proton symport (periplasm), encoded by WP_069026806.1.
- ATP [cytosol] + H2O [cytosol] + Putrescine [periplasm] => ADP [cytosol] + H+ [cytosol] + Phosphate [cytosol] + Putrescine [cytosol]. Putrescine transport via ABC system (periplasm) (EC 3.6.3.31), encoded by WP_069025379.1 or (potF and potH and potI and WP_069025267.1) or (potF and potH and potI and WP_069025633.1).
- H+ [periplasm] + Putrescine [periplasm] => H+ [cytosol] + Putrescine [cytosol]. Putrescine transport in via proton symport, encoded by WP_031591323.1.
- Pyridoxine [periplasm] => Pyridoxine [cytosol]. Pyridoxine import, no gene assigned.
- Pyridoxal [periplasm] => Pyridoxal [cytosol]. Pyridoxal import, no gene assigned.
- ATP [cytosol] + H2O [cytosol] + D-Ribose [periplasm] => ADP [cytosol] + H+ [cytosol] + Phosphate [cytosol] + D-Ribose [cytosol]. D-ribose transport via ABC system (periplasm) (EC 3.6.3.17), encoded by WP_031592323.1 or (rbsD and rbsC and WP_010672182.1 and rbsB) or (I6L77_RS12485 and WP_010245380.1 and WP_010670080.1 and WP_031591461.1).
- H+ [periplasm] + L-Rhamnose [periplasm] => H+ [cytosol] + L-Rhamnose [cytosol]. L-rhamnose transport via proton symport (periplasm), encoded by WP_033787799.1.
- ATP [cytosol] + H2O [cytosol] + Salmochelin-S4 [cytosol] => ADP [cytosol] + H+ [cytosol] + Phosphate [cytosol] + Salmochelin-S4 [periplasm]. Salmochelin S4 transport via ABC system periplasm, encoded by WP_069025778.1.
- H+ [periplasm] + L-Serine [periplasm] <=> H+ [cytosol] + L-Serine [cytosol]. L-serine reversible transport via proton symport (periplasm), encoded by WP_069025931.1.
- Sodium [periplasm] + L-Serine [periplasm] => Sodium [cytosol] + L-Serine [cytosol]. L-serine via sodium symport (periplasm), encoded by WP_031590938.1.
- H+ [periplasm] + Shikimate [periplasm] => H+ [cytosol] + Shikimate [cytosol]. Shikimate transport in via proton symport (periplasm), encoded by WP_069025792.1.
- Spermidine [cytosol] + H+ [periplasm] => H+ [cytosol] + Spermidine [periplasm]. Spermidine transport out via proton antiport (periplasm), encoded by mdtI and WP_010258741.1.
- Phosphoenolpyruvate [cytosol] + Sucrose [periplasm] => Pyruvate [cytosol] + Sucrose 6-phosphate [cytosol]. Sucrose transport via PEP:Pyr  (periplasm), encoded by I6L77_RS18645 or (WP_003848857.1 and ptsH and crr and WP_069025644.1).
- ATP [cytosol] + H2O [cytosol] + Sulfoacetate [periplasm] => ADP [cytosol] + H+ [cytosol] + Phosphate [cytosol] + Sulfoacetate [cytosol]. Sulfoacetate transport via ABC system (periplasm), encoded by ssuC and WP_069026025.1 and WP_069026026.1.
- D-tartrate [periplasm] <=> D-tartrate [cytosol]. D Tartrate facilitated transport periplasm, no gene assigned.
- ATP [cytosol] + H2O [cytosol] + Taurine [periplasm] => ADP [cytosol] + H+ [cytosol] + Phosphate [cytosol] + Taurine [cytosol]. Taurine transport via ABC system (periplasm) (EC 3.6.3.36), encoded by (tauC and tauA and WP_039388921.1) or (tauC and WP_039388921.1 and WP_069026824.1) or (ssuC and WP_069026025.1 and WP_069027113.1).
- ATP [cytosol] + H2O [cytosol] + Thiamin [periplasm] => ADP [cytosol] + H+ [cytosol] + Phosphate [cytosol] + Thiamin [cytosol]. Thiamine transport via ABC system (periplasm), encoded by WP_031594581.1 and WP_064703473.1 and WP_069025820.1.
- H+ [periplasm] + Thymidine [periplasm] <=> H+ [cytosol] + Thymidine [cytosol]. Thymidine transport in via proton symport (periplasm), encoded by I6L77_RS07870.
- Thymine [cytosol] + H+ [periplasm] => H+ [cytosol] + Thymine [periplasm]. Thymine transport out via proton antiport (periplasm), no gene assigned.
- H+ [periplasm] + L-Tryptophan [periplasm] <=> H+ [cytosol] + L-Tryptophan [cytosol]. L-tryptophan reversible transport via proton symport (periplasm), encoded by aroP.
- H+ [periplasm] + L-Tyrosine [periplasm] <=> H+ [cytosol] + L-Tyrosine [cytosol]. L-tyrosine reversible transport via proton symport (periplasm), encoded by aroP or WP_069025964.1.
- H+ [periplasm] + 4-Hydroxybenzoate [periplasm] <=> 4-Hydroxybenzoate [cytosol] + H+ [cytosol]. UHBZ1t LPAREN pp RPAREN, encoded by WP_069026317.1.
- H+ [periplasm] + Uracil [periplasm] => H+ [cytosol] + Uracil [cytosol]. Uracil transport in via proton symport (periplasm), encoded by WP_069025271.1 or WP_069026035.1.
- Urea [periplasm] <=> Urea [cytosol]. Urea transport via facilitate diffusion (periplasm), encoded by I6L77_RS03235.
- H+ [periplasm] + Uridine [periplasm] <=> H+ [cytosol] + Uridine [cytosol]. Uridine transport in via proton symport (periplasm), encoded by I6L77_RS07870.
- ATP [cytosol] + H2O [cytosol] + L-Valine [periplasm] => ADP [cytosol] + H+ [cytosol] + Phosphate [cytosol] + L-Valine [cytosol]. L-valine transport via ABC system (periplasm), encoded by (I6L77_RS04755 and WP_031592703.1 and WP_031592705.1 and WP_069025438.1) or (livH and WP_010253302.1 and I6L77_RS03965 and WP_022624013.1 and WP_031592701.1).
- H+ [periplasm] + L-Valine [periplasm] <=> H+ [cytosol] + L-Valine [cytosol]. L-valine reversible transport via proton symport (periplasm), encoded by WP_069025885.1.
- H+ [periplasm] + Xanthine [periplasm] => H+ [cytosol] + Xanthine [cytosol]. Xanthine transport in via proton symport (periplasm), encoded by WP_069025536.1.
- ATP [cytosol] + H2O [cytosol] + D-Xylose [periplasm] => ADP [cytosol] + H+ [cytosol] + Phosphate [cytosol] + D-Xylose [cytosol]. D-xylose transport via ABC system (periplasm), encoded by WP_031591003.1 and WP_069025550.1 and WP_069025551.1.
- ATP [cytosol] + H2O [cytosol] + L-Arabinose [periplasm] => ADP [cytosol] + L-Arabinose [cytosol] + H+ [cytosol] + Phosphate [cytosol]. L-arabinose transport via ABC system (periplasm) (EC 3.6.3.17), encoded by araH and araG and I6L77_RS12455.
- L-Arabinose [cytosol] + H+ [periplasm] => H+ [cytosol] + L-Arabinose [periplasm]. L-arabinose transport via proton antiport (periplasm), encoded by I6L77_RS11750 or WP_069026630.1.
- ATP [cytosol] + H2O [cytosol] + L-Arginine [periplasm] => ADP [cytosol] + L-Arginine [cytosol] + H+ [cytosol] + Phosphate [cytosol]. L-arginine transport via ABC system (periplasm) (EC 3.6.3.21), encoded by (WP_064704641.1 and WP_069025937.1) or (artQ and WP_029518950.1 and WP_031593157.1 and WP_031593159.1) or (argT and I6L77_RS08225 and I6L77_RS08230 and WP_064703765.1) or (I6L77_RS08225 and I6L77_RS08230 and WP_064703765.1 and WP_069025173.1) or (I6L77_RS04755 and WP_031592703.1 and WP_031592705.1 and WP_069025438.1) or (artQ and WP_029518950.1 and WP_031593157.1 and WP_031593159.1 and WP_064704719.1).
- Ornithine [cytosol] + L-Arginine [periplasm] <=> L-Arginine [cytosol] + Ornithine [periplasm]. Arginine/ornithine antiporter (periplasm), encoded by WP_069026321.1.
- L-Arginine [cytosol] + H+ [periplasm] => H+ [cytosol] + L-Arginine [periplasm]. L-arginine transport out via proton antiport (cytoplasm to periplasm), encoded by WP_010671062.1.
- ATP [cytosol] + H2O [cytosol] + Ornithine [periplasm] => ADP [cytosol] + H+ [cytosol] + Ornithine [cytosol] + Phosphate [cytosol]. Ornithine transport via ABC system (periplasm) (EC 3.6.3.21), encoded by (argT and I6L77_RS08225 and I6L77_RS08230 and WP_064703765.1) or (I6L77_RS08225 and I6L77_RS08230 and WP_064703765.1 and WP_069025173.1).
- 1,5-Diaminopentane [cytosol] + H+ [periplasm] + L-Lysine [periplasm] => H+ [cytosol] + L-Lysine [cytosol] + 1,5-Diaminopentane [periplasm]. Lysine/Cadaverine antiporter (periplasm), no gene assigned.
- L-Lysine [cytosol] + H+ [periplasm] => H+ [cytosol] + L-Lysine [periplasm]. L-lysine transport out via proton antiport (cytoplasm to periplasm), encoded by WP_010671062.1 or WP_064705019.1.
- ATP [cytosol] + H2O [cytosol] + L-Lysine [periplasm] => ADP [cytosol] + H+ [cytosol] + L-Lysine [cytosol] + Phosphate [cytosol]. L-lysine transport via ABC system (periplasm) (EC 3.6.3.21), encoded by (WP_064704641.1 and WP_069025937.1) or (I6L77_RS15220 and I6L77_RS15215 and I6L77_RS15210 and WP_031591733.1) or (argT and I6L77_RS08225 and I6L77_RS08230 and WP_064703765.1) or (I6L77_RS08225 and I6L77_RS08230 and WP_064703765.1 and WP_069025173.1).
- H+ [periplasm] + L-Lysine [periplasm] => H+ [cytosol] + L-Lysine [cytosol]. L-lysine transport in via proton symport (periplasm), encoded by WP_010671005.1.
- ATP [cytosol] + L-Cysteine [cytosol] + H2O [cytosol] => ADP [cytosol] + H+ [cytosol] + Phosphate [cytosol] + L-Cysteine [periplasm]. L-cysteine export via ABC system (cytoplasm to periplasm) (EC 3.6.3.21), encoded by WP_069026010.1 and WP_069026011.1.
- ATP [cytosol] + H2O [cytosol] + L-Cysteine [periplasm] => ADP [cytosol] + L-Cysteine [cytosol] + H+ [cytosol] + Phosphate [cytosol]. L-cysteine uptake via ABC system (periplasm) (EC 3.6.3.21), encoded by tcyL and tcyN and WP_069026439.1.
- L-Cysteine [cytosol] => L-Cysteine [periplasm]. L-cysteine export via facilitated transport, encoded by WP_010253059.1 or WP_069025561.1 or WP_069026537.1.
- ATP [cytosol] + H2O [cytosol] + D Arabinose [periplasm] => ADP [cytosol] + H+ [cytosol] + Phosphate [cytosol] + D Arabinose [cytosol]. D-arabinose transport via ABC system (periplasm), encoded by (araH and araG and I6L77_RS12455) or (araH and I6L77_RS12455 and WP_031594625.1).
- H+ [periplasm] + D Arabinose [cytosol] => H+ [cytosol] + D Arabinose [periplasm]. D-arabinose transport via proton antiport (periplasm), encoded by I6L77_RS11750 or WP_031594409.1 or WP_069026630.1.
- H+ [periplasm] + D Arabinose [periplasm] => H+ [cytosol] + D Arabinose [cytosol]. D-arabinose transport via proton symport (periplasm), encoded by I6L77_RS00335.
- Formate [periplasm] + H+ [periplasm] => Formate [cytosol] + H+ [cytosol]. Formate transport via proton symport (uptake only, periplasm), encoded by focA.
- Formate [cytosol] => Formate [periplasm]. Formate transport via diffusion (cytoplasm to periplasm), encoded by focA.
- ATP [cytosol] + Reduced glutathione [cytosol] + H2O [cytosol] => ADP [cytosol] + H+ [cytosol] + Phosphate [cytosol] + Reduced glutathione [periplasm]. Glutathione export via ABC system (cytoplasm to periplasm), encoded by WP_069026010.1 and WP_069026011.1.
- ATP [cytosol] + H2O [cytosol] + Reduced glutathione [periplasm] => ADP [cytosol] + Reduced glutathione [cytosol] + H+ [cytosol] + Phosphate [cytosol]. Reduced glutathione via ABC system (periplasm), encoded by gsiC and WP_064704712.1 and WP_069025996.1 and WP_069025998.1.
- Lactose [cytosol] + H+ [periplasm] => H+ [cytosol] + Lactose [periplasm]. Lactose transport via proton aniport (periplasm), encoded by I6L77_RS11750 or WP_010253833.1 or WP_069026630.1.
- H+ [periplasm] + Lactose [periplasm] <=> H+ [cytosol] + Lactose [cytosol]. Lactose transport via proton symport (periplasm), encoded by WP_069027022.1.
- H+ [periplasm] + Melibiose [periplasm] => H+ [cytosol] + Melibiose [cytosol]. Melibiose transport in via symport (periplasm), encoded by WP_069026067.1.
- Melibiose [cytosol] + H+ [periplasm] => H+ [cytosol] + Melibiose [periplasm]. Melibiose transport in via antiport (periplasm), encoded by I6L77_RS11750 or WP_069026630.1.
- ATP [cytosol] + H2O [cytosol] + L-Threonine [periplasm] => ADP [cytosol] + H+ [cytosol] + Phosphate [cytosol] + L-Threonine [cytosol]. L-threonine transport via ABC system (periplasm), encoded by livH and WP_010253302.1 and I6L77_RS03965 and WP_022624013.1 and WP_031592701.1.
- L-Threonine [cytosol] + H+ [periplasm] => H+ [cytosol] + L-Threonine [periplasm]. L-threonine efflux transport via proton antiport (periplasm), encoded by rhtA or WP_069025603.1.
- Sodium [periplasm] + L-Threonine [periplasm] => Sodium [cytosol] + L-Threonine [cytosol]. L-threonine  via sodium symport (periplasm), encoded by WP_031590938.1.

Subsystem: Transport, Inner Membrane